Lysine biosynthesis in Rickettsia prowazekii str. Chernikova
Subsystem of Path2Models BMID000000141528, a genome-scale metabolic model of Rickettsia prowazekii str. Chernikova. It holds 11 reactions and 10 genes.
The model assigns no subsystems; reactions are grouped by the KEGG pathway of their KEGG reaction, so a group may be only a fragment of its pathway. Arrows are two-way because the pipeline did not curate directions.

1. ATP:L-aspartate 4-phosphotransferase (MNXR861_i), EC 2.7.2.4
   ATP + L-aspartate(1-) <-> 4-phosphonato-L-aspartic acid(2-) + ADP  (intracellular)
   Genes: M9W_RS03825 [M9W_03645]

2. L-Aspartate-4-semialdehyde:NADP+ oxidoreductase (phosphorylating) (MNXR832_i), EC 1.2.1.11
   H(+) + 4-phosphonato-L-aspartic acid(2-) + NADPH <-> L-aspartate 4-semialdehyde + NADP(+) + phosphate  (intracellular)
   Genes: asd [M9W_01540]

3. L-aspartate-4-semialdehyde hydro-lyase [adding pyruvate and cyclizing; (2S,4S)-4-hydroxy-2,3,4,5-tetrahydrodipicolinate-forming] (MNXR61396_i), EC 4.3.3.-, 4.3.3.7
   pyruvate + L-aspartate 4-semialdehyde <-> H(+) + H2O + (4S)-4-hydroxy-2,3,4,5-tetrahydro-(2S)-dipicolinate  (intracellular)
   Genes: dapA [M9W_02085]

4. 2,3,4,5-Tetrahydrodipicolinate:NADP+ oxidoreductase (MNXR1556_i), EC 1.3.1.26
   H(+) + NADPH + (S)-2,3-dihydrodipicolinate <-> (S)-2,3,4,5-tetrahydrodipicolinate(2-) + NADP(+)  (intracellular)
   Genes: dapB [M9W_00715]

5. 2,3,4,5-Tetrahydrodipicolinate:NAD+ oxidoreductase (MNXR15595_i), EC 1.3.1.26
   H(+) + NADH(2-) + (S)-2,3-dihydrodipicolinate <-> (S)-2,3,4,5-tetrahydrodipicolinate(2-) + NAD(+)  (intracellular)
   Genes: dapB [M9W_00715]

6. Succinyl-CoA:2,3,4,5-tetrahydropyridine-2,6-dicarboxylate N-succinyltransferase (MNXR5036_i), EC 2.3.1.117
   H2O + (S)-2,3,4,5-tetrahydrodipicolinate(2-) + succinyl-CoA(5-) <-> CoA + L-2-succinylamino-6-oxoheptanedioate(3-)  (intracellular)
   Genes: dapD [M9W_00950]

7. UDP-N-acetylmuramoyl-L-alanyl-D-glutamyl-meso-2,6-diaminoheptanedioate:D-alanyl-D-alanine ligase(ADP-forming) (MNXR5251_i), EC 6.3.2.10, 6.3.2.15
   H(+) + UDP-N-acetylmuramoyl-L-alanyl-D-glutamyl-6-carboxy-L-lysyl-D-alanyl-D-alanine + ADP + phosphate <-> UDP-N-acetylmuramoyl-L-alanyl-D-gamma-glutamyl-meso-2,6-diaminoheptanedioate(4-) + ATP + D-alanyl-D-alanine  (intracellular)
   Genes: M9W_RS03015 [M9W_02855]

8. UDP-N-acetylmuramoyl-L-alanyl-D-glutamate:(L)-meso-2,6-diaminoheptanedioate gamma-ligase (ADP-forming) (MNXR5186_i), EC 6.3.2.13
   H(+) + UDP-N-acetylmuramoyl-L-alanyl-D-gamma-glutamyl-meso-2,6-diaminoheptanedioate(4-) + ADP + phosphate <-> ATP + meso-2,6-diaminopimelic acid dizwitterion + UDP-N-acetylmuramoyl-L-alanyl-D-glutamate(4-)  (intracellular)
   Genes: M9W_RS03020 [M9W_02860]

9. LL-2,6-Diaminoheptanedioate 2-epimerase (MNXR1432_i), EC 5.1.1.7
   (2S,6S)-2,6-diaminopimelic acid dizwitterion <-> meso-2,6-diaminopimelic acid dizwitterion  (intracellular)
   Genes: dapF [M9W_02015]

10. N-Succinyl-LL-2,6-diaminoheptanedioate amidohydrolase (MNXR4792_i), EC 3.5.1.18
   succinate(2-) + (2S,6S)-2,6-diaminopimelic acid dizwitterion <-> N-(3-carboxylatopropionyl)-LL-2,6-diaminopimelate(2-) + H2O  (intracellular)
   Genes: dapE [M9W_04235]

11. 2-Hydroxybutane-1,2,4-tricarboxylate hydro-lyase (MNXR3441_i), EC 4.2.1.114, 4.2.1.36, 4.2.1.79
   H2O + but-1-ene-1,2,4-tricarboxylate <-> (2R)-homocitrate  (intracellular)
   Genes: acnA [M9W_03870]

Genes: M9W_RS03825, asd, M9W_RS03015, dapA, dapB, dapD, dapE, dapF, M9W_RS03020, acnA